Path2Models BMID000000142788: Pantothenate and CoA biosynthesis
Organism: Bordetella bronchiseptica 253
19 reactions and 31 genes.
The model assigns no subsystems; reactions are grouped by the KEGG pathway of their KEGG reaction, so a group may be only a fragment of its pathway. Arrows are two-way because the pipeline did not curate directions.

reaction | equation | compartment | EC | gene rule | PMID
MNXR392_i: pyruvate:pyruvate acetaldehydetransferase (decarboxylating) | H(+) + 2 pyruvate ⇌ CO(2) + 2-acetyllactate | intracellular | 2.2.1.6, 4.1.3.18 | BN112_0465 or BN112_2032 or BN112_2035 or BN112_2520 or BN112_2692 or BN112_2882 or BN112_3065 or BN112_3077 or BN112_3458 or BN112_4528 or BN112_4529 or BN112_4593 | -
MNXR3145_i: 2,3-Dihydroxy-3-methylbutanoate:NADP+ oxidoreductase (isomerizing) | H(+) + 2-acetyllactate + NADPH ⇌ NADP(+) + 2,3-dihydroxy-3-methylbutanoate | intracellular | 1.1.1.86 | BN112_4530 | -
MNXR1535_i: 2,3-Dihydroxy-3-methylbutanoate hydro-lyase | 2,3-dihydroxy-3-methylbutanoate ⇌ H2O + 3-methyl-2-oxobutanoate | intracellular | 4.2.1.9 | BN112_0271 or BN112_0274 or BN112_1518 or BN112_2982 or BN112_4199 | -
MNXR32586_i: L-Valine:2-oxoglutarate aminotransferase | 3-methyl-2-oxobutanoate + L-glutamate ⇌ L-valine zwitterion + 2-oxoglutarate | intracellular | 2.6.1.42, 2.6.1.6 | BN112_4417 or BN112_4623 | -
MNXR3626_i: 5,10-Methylenetetrahydrofolate:3-methyl-2-oxobutanoate hydroxymethyltransferase | (6R)-5,10-methylenetetrahydrofolate + H2O + 3-methyl-2-oxobutanoate ⇌ (6S)-5,6,7,8-tetrahydrofolate + 2-dehydropantoate | intracellular | 2.1.2.11 | BN112_3857 | -
MNXR1788_i: (R)-Pantoate:NADP+ 2-oxidoreductase | H(+) + NADPH + 2-dehydropantoate ⇌ NADP(+) + (R)-pantoate | intracellular | 1.1.1.169 | BN112_0616 or BN112_3450 | -
MNXR4088_i: (R)-Pantoate:beta-alanine ligase (AMP-forming) | H(+) + diphosphate(3-) + AMP + (R)-pantothenate ⇌ beta-alanine zwitterion + ATP + (R)-pantoate | intracellular | 6.3.2.1 | BN112_3984 | -
MNXR855_i: L-aspartate 1-carboxy-lyase (beta-alanine-forming) | H(+) + L-aspartate(1-) ⇌ CO(2) + beta-alanine zwitterion | intracellular | 4.1.1.11, 4.1.1.15 | BN112_0474 or BN112_1013 | -
MNXR6078_i: Pantothenate amidohydrolase | H2O + (R)-pantothenate ⇌ beta-alanine zwitterion + (R)-pantoate | intracellular | 3.5.1.22 | BN112_3984 | -
MNXR4382_i: N-[(R)-4'-Phosphopantothenoyl]-L-cysteine carboxy-lyase | H(+) + N-[(R)-4-phosphonatopantothenoyl]-L-cysteinate ⇌ CO(2) + D-pantetheine 4'-phosphate | intracellular | 4.1.1.36 | BN112_1347 | -
MNXR5843_i: ATP:pantothenate 4'-phosphotransferase | H(+) + D-pantetheine 4'-phosphate + ADP ⇌ pantetheine + ATP | intracellular | 2.7.1.33, 2.7.1.34 | BN112_3253 | -
MNXR4514_i: ATP:pantetheine-4'-phosphate adenylyltransferase | H(+) + ATP + D-pantetheine 4'-phosphate ⇌ diphosphate(3-) + 3'-dephospho-CoA(2-) | intracellular | 2.7.7.3 | BN112_2502 | -
MNXR1772_i: ATP:dephospho-CoA 3'-phosphotransferase | H(+) + CoA + ADP ⇌ ATP + 3'-dephospho-CoA(2-) | intracellular | 2.7.1.24 | BN112_3988 | -
MNXR1773_i: Dephospho-CoA nucleotidohydrolase | H2O + 3'-dephospho-CoA(2-) ⇌ 2 H(+) + AMP + D-pantetheine 4'-phosphate | intracellular | 3.6.1.9 | BN112_2502 | -
MNXR4401_i: (R)-4'-Phosphopantothenate:L-cysteine ligase | H(+) + diphosphate(3-) + AMP + N-[(R)-4-phosphonatopantothenoyl]-L-cysteinate ⇌ ATP + (R)-4'-phosphopantothenate + L-cysteine zwitterion | intracellular | 6.3.2.5 | BN112_1347 | -
MNXR4400_i: (R)-4'-Phosphopantothenate:L-cysteine ligase | (R)-4'-phosphopantothenate + L-cysteine zwitterion + CTP(3-) ⇌ H(+) + diphosphate(3-) + CMP + N-[(R)-4-phosphonatopantothenoyl]-L-cysteinate | intracellular | 6.3.2.5 | BN112_1347 | -
MNXR15661_i: ATP:pantothenate 4'-phosphotransferase | H(+) + N-[(R)-4-phosphonatopantothenoyl]-L-cysteinate + ADP ⇌ ATP + N-[(R)-pantothenoyl]-L-cysteinate | intracellular | 2.7.1.33 | BN112_3253 | -
MNXR4362_i: ATP:pantothenate 4'-phosphotransferase | H(+) + (R)-4'-phosphopantothenate + ADP ⇌ ATP + (R)-pantothenate | intracellular | 2.7.1.33 | BN112_3253 | -
MNXR35618_i: CoA:apo-[acyl-carrier-protein] pantetheinephosphotransferase | CoA + apo-[acyl-carrier protein] ⇌ adenosine 3',5'-bisphosphate + holo-[acyl-carrier protein] | intracellular | 2.7.8.-, 2.7.8.7 | BN112_1148 | -